# Microbial metabolism in diverse environments - Streptomyces sp. RPA4-2 (part 3 of 3)
KEGG pathway srpz01120
Organism: Streptomyces sp. RPA4-2 (Prokaryotes > Bacteria > Actinomycetota > Streptomyces)
Derived from the reference map by orthology, which does not show that the pathway is active here.

Further reactions:
- O-Phospho-L-homoserine <=> L-Threonine. O-Phospho-L-homoserine + H2O <=> L-Threonine + Orthophosphate (R01466, EC 4.2.3.1). Catalysed by threonine synthase: thrC (HEP85_18670), thrC (HEP85_27325).
- L-Threonine <=> Glycine. L-Threonine <=> Glycine + Acetaldehyde (R00751, EC 4.1.2.48). Catalysed by threonine aldolase: ltaE (HEP85_05410), HEP85_05850.
- L-Homoserine <=> L-Aspartate 4-semialdehyde. L-Homoserine + NAD+ <=> L-Aspartate 4-semialdehyde + NADH + H+ (R01773, EC 1.1.1.3). Catalysed by homoserine dehydrogenase: HEP85_27320.
- L-Homoserine <=> L-Aspartate 4-semialdehyde. L-Homoserine + NADP+ <=> L-Aspartate 4-semialdehyde + NADPH + H+ (R01775, EC 1.1.1.3). Catalysed by homoserine dehydrogenase: HEP85_27320.
- 3-[(3aS,4S,7aS)-7a-Methyl-1,5-dioxo-octahydro-1H-inden-4-yl]propanoate <=> 3-[(3aS,4S,7aS)-7a-Methyl-1,5-dioxo-octahydro-1H-inden-4-yl]propanoyl-CoA. ATP + 3-[(3aS,4S,7aS)-7a-Methyl-1,5-dioxo-octahydro-1H-inden-4-yl]propanoate + CoA <=> AMP + Diphosphate + 3-[(3aS,4S,7aS)-7a-Methyl-1,5-dioxo-octahydro-1H-inden-4-yl]propanoyl-CoA (R10769, EC 6.2.1.41). Catalysed by HIP---CoA ligase: HEP85_18100.
- 3-[(3aS,4S,7aS)-7a-Methyl-1,5-dioxo-octahydro-1H-inden-4-yl]propanoyl-CoA <=> 3-[(3aS,4S,5R,7aS)-5-Hydroxy-7a-methyl-1-oxooctahydro-1H-inden-4-yl]propanoyl-CoA (R13475, EC 1.1.-.-). Catalysed by hydroxylacyl dehydrogenase: HEP85_11350.
- Pectin <=> Pectate. Pectin + n H2O <=> n Methanol + Pectate (R02362, EC 3.1.1.11). Catalysed by pectinesterase: HEP85_10455.
- Pectate <=> 4-(4-Deoxy-alpha-D-gluc-4-enuronosyl)-D-galacturonate. Pectate <=> 4-(4-Deoxy-alpha-D-gluc-4-enuronosyl)-D-galacturonate + Pectate (R02361, EC 4.2.2.2). Catalysed by pectate lyase: HEP85_10460, HEP85_36155; pectate lyase: HEP85_36160.
- L-Rhamnose <=> L-Rhamnulose (R02437, EC 5.3.1.14). Catalysed by L-rhamnose isomerase / sugar isomerase: rhaI (HEP85_35215).
- L-Rhamnulose <=> L-Rhamnulose 1-phosphate. ATP + L-Rhamnulose <=> ADP + L-Rhamnulose 1-phosphate (R03014, EC 2.7.1.5). Catalysed by rhamnulokinase: HEP85_35205.
- LL-2,6-Diaminoheptanedioate <=> meso-2,6-Diaminoheptanedioate (R02735, EC 5.1.1.7). Catalysed by diaminopimelate epimerase: dapF (HEP85_29440).
- meso-2,6-Diaminoheptanedioate <=> L-Lysine. meso-2,6-Diaminoheptanedioate <=> L-Lysine + CO2 (R00451, EC 4.1.1.20). Catalysed by diaminopimelate decarboxylase: lysA (HEP85_05040), HEP85_16980, lysA (HEP85_27315), HEP85_33635, lysA (HEP85_34975).
- Vanillate <=> 3,4-Dihydroxybenzoate. Vanillate + Tetrahydrofolate <=> 3,4-Dihydroxybenzoate + 5-Methyltetrahydrofolate (R10136, EC 2.1.1.341). Catalysed by vanillate/3-O-methylgallate O-demethylase: HEP85_37280.
- L-Fuculose 1-phosphate <=> (S)-Lactaldehyde + Glycerone phosphate. L-Fuculose 1-phosphate <=> Glycerone phosphate + (S)-Lactaldehyde (R02262, EC 4.1.2.17). Catalysed by L-fuculose-phosphate aldolase: HEP85_10235.
- D-Fructose <=> D-Fructose 1-phosphate. Protein N(pi)-phospho-L-histidine + D-Fructose <=> Protein histidine + D-Fructose 1-phosphate (R03232, EC 2.7.1.202). Catalysed by fructose PTS system EIIBC or EIIC component: HEP85_17780.
- 2-Carboxy-2,5-dihydro-5-oxofuran-2-acetate <=> 3-Carboxy-cis,cis-muconate (R03307, EC 5.5.1.2). Catalysed by 3-carboxy-cis,cis-muconate cycloisomerase: pcaB (HEP85_33070).
- 2-Carboxy-2,5-dihydro-5-oxofuran-2-acetate <=> 2-Oxo-2,3-dihydrofuran-5-acetate. 2-Carboxy-2,5-dihydro-5-oxofuran-2-acetate <=> 2-Oxo-2,3-dihydrofuran-5-acetate + CO2 (R03470, EC 4.1.1.44). Catalysed by 3-oxoadipate enol-lactonase / 4-carboxymuconolactone decarboxylase: pcaC, pcaD.
- D-Allose 6-phosphate <=> D-Allulose 6-phosphate (R09030, EC 5.3.1.6). Catalysed by ribose 5-phosphate isomerase B: HEP85_14525, HEP85_33685.
- 3-Hydroxy-3-(4-methylpent-3-en-1-yl)glutaryl-CoA <=> 7-Methyl-3-oxo-6-octenoyl-CoA. 3-Hydroxy-3-(4-methylpent-3-en-1-yl)glutaryl-CoA <=> 7-Methyl-3-oxo-6-octenoyl-CoA + Acetate (R08090, EC 4.1.3.4). Catalysed by hydroxymethylglutaryl-CoA lyase: HEP85_15430.
- 7-Methyl-3-oxo-6-octenoyl-CoA <=> 5-Methylhex-4-enoyl-CoA + Acetyl-CoA. 7-Methyl-3-oxo-6-octenoyl-CoA + CoA <=> 5-Methylhex-4-enoyl-CoA + Acetyl-CoA (R08091, EC 2.3.1.16). Catalysed by acetyl-CoA acyltransferase: HEP85_07305, HEP85_11340, HEP85_12840, HEP85_12960, HEP85_30140.
- (2E)-5-Methylhexa-2,4-dienoyl-CoA <=> 3-Hydroxy-5-methylhex-4-enoyl-CoA. (2E)-5-Methylhexa-2,4-dienoyl-CoA + H2O <=> 3-Hydroxy-5-methylhex-4-enoyl-CoA (R08093, EC 4.2.1.17). Catalysed by enoyl-CoA hydratase: HEP85_27815; 3-hydroxyacyl-CoA dehydrogenase / enoyl-CoA hydratase / 3-hydroxybutyryl-CoA epimerase: HEP85_33230.
- 3-Hydroxy-5-methylhex-4-enoyl-CoA <=> 5-Methyl-3-oxo-4-hexenoyl-CoA. 3-Hydroxy-5-methylhex-4-enoyl-CoA + NAD+ <=> 5-Methyl-3-oxo-4-hexenoyl-CoA + NADH + H+ (R08094, EC 1.1.1.35). Catalysed by 3-hydroxyacyl-CoA dehydrogenase / enoyl-CoA hydratase / 3-hydroxybutyryl-CoA epimerase: HEP85_33230.
- 5-Methyl-3-oxo-4-hexenoyl-CoA <=> 3-Methylcrotonyl-CoA. 5-Methyl-3-oxo-4-hexenoyl-CoA + CoA <=> 3-Methylcrotonyl-CoA + Acetyl-CoA (R08095, EC 2.3.1.16). Catalysed by acetyl-CoA acyltransferase: HEP85_07305, HEP85_11340, HEP85_12840, HEP85_12960, HEP85_30140.
- 4-Hydroxyphenylglyoxylate <=> 4-Hydroxybenzaldehyde. 4-Hydroxyphenylglyoxylate <=> 4-Hydroxybenzaldehyde + CO2 (R02672, EC 4.1.1.7). Catalysed by benzoylformate decarboxylase: mdlC (HEP85_01890).
- Chloranil <=> Tetrachlorohydroquinone. Tetrachlorohydroquinone + NAD+ <=> Chloranil + NADH + H+ (R11585, EC 1.1.1.404). Catalysed by tetrachlorobenzoquinone reductase: HEP85_06540.
- 2-Chloromaleylacetate <=> 2-Maleylacetate. 2-Chloromaleylacetate + NADH <=> 2-Maleylacetate + NAD+ + Cl- (R05355, EC 1.3.1.32). Catalysed by maleylacetate reductase: HEP85_03015, HEP85_31350, HEP85_33645.
- O-Phospho-L-serine <=> 3-Phosphonooxypyruvate. O-Phospho-L-serine + 2-Oxoglutarate <=> 3-Phosphonooxypyruvate + L-Glutamate (R04173, EC 2.6.1.52). Catalysed by phosphoserine aminotransferase: serC (HEP85_18455).
- 2,3,4,5-Tetrahydrodipicolinate <=> (2S,4S)-4-Hydroxy-2,3,4,5-tetrahydrodipicolinate. 2,3,4,5-Tetrahydrodipicolinate + NAD+ + H2O <=> (2S,4S)-4-Hydroxy-2,3,4,5-tetrahydrodipicolinate + NADH + H+ (R04198, EC 1.17.1.8). Catalysed by 4-hydroxy-tetrahydrodipicolinate reductase: dapB (HEP85_29140).
- 2,3,4,5-Tetrahydrodipicolinate <=> (2S,4S)-4-Hydroxy-2,3,4,5-tetrahydrodipicolinate. 2,3,4,5-Tetrahydrodipicolinate + NADP+ + H2O <=> (2S,4S)-4-Hydroxy-2,3,4,5-tetrahydrodipicolinate + NADPH + H+ (R04199, EC 1.17.1.8). Catalysed by 4-hydroxy-tetrahydrodipicolinate reductase: dapB.
- Protoanemonin <=> cis-Acetylacrylate. Protoanemonin + H2O <=> cis-Acetylacrylate (R05510, EC 3.1.1.45). Catalysed by carboxymethylenebutenolidase: HEP85_04065.
- 2-Bromomaleylacetate <=> 2-Maleylacetate. 2-Bromomaleylacetate + NADH + H+ <=> 2-Maleylacetate + NAD+ + Bromide (R07781, EC 1.3.1.32). Catalysed by maleylacetate reductase: HEP85_03015, HEP85_31350, HEP85_33645.
- 2,3,4,5-Tetrahydrodipicolinate <=> N-Succinyl-2-L-amino-6-oxoheptanedioate. Succinyl-CoA + 2,3,4,5-Tetrahydrodipicolinate + H2O <=> CoA + N-Succinyl-2-L-amino-6-oxoheptanedioate (R04365, EC 2.3.1.117). Catalysed by 2,3,4,5-tetrahydropyridine-2,6-dicarboxylate N-succinyltransferase: dapD (HEP85_10660).
- N-Succinyl-LL-2,6-diaminoheptanedioate <=> N-Succinyl-2-L-amino-6-oxoheptanedioate. N-Succinyl-LL-2,6-diaminoheptanedioate + 2-Oxoglutarate <=> N-Succinyl-2-L-amino-6-oxoheptanedioate + L-Glutamate (R04475, EC 2.6.1.17). Catalysed by acetylornithine/N-succinyldiaminopimelate aminotransferase: HEP85_08640; N-succinyldiaminopimelate aminotransferase: HEP85_22005.
- (1E,3E)-4-Hydroxybuta-1,3-diene-1,2,4-tricarboxylate <=> (1E)-4-Oxobut-1-ene-1,2,4-tricarboxylate. (1E)-4-Oxobut-1-ene-1,2,4-tricarboxylate <=> (1E,3E)-4-Hydroxybuta-1,3-diene-1,2,4-tricarboxylate (R07839, EC 5.3.2.8). Catalysed by 4-oxalomesaconate tautomerase: HEP85_41935.
- cis-4-Carboxymethylenebut-2-en-4-olide <=> 2-Maleylacetate. cis-4-Carboxymethylenebut-2-en-4-olide + H2O <=> 2-Maleylacetate (R03893, EC 3.1.1.45). Catalysed by carboxymethylenebutenolidase: HEP85_04065.
- Parathion <=> Paraoxon. Parathion + [Reduced NADPH---hemoprotein reductase] + Oxygen <=> Paraoxon + [Oxidized NADPH---hemoprotein reductase] + Sulfur + H2O (R05259, EC 1.14.14.1). Catalysed by cytochrome P450 / NADPH-cytochrome P450 reductase: HEP85_35370, HEP85_39855.
- 1,2-Dichloroethane <=> 2-Chloroethanol. 1,2-Dichloroethane + H2O <=> 2-Chloroethanol + Hydrochloric acid (R05284, EC 3.8.1.5). Catalysed by haloalkane dehalogenase: HEP85_01935.
- Chloroacetaldehyde <=> Chloroacetic acid. Chloroacetaldehyde + NAD+ + H2O <=> Chloroacetic acid + NADH + H+ (R05286, EC 1.2.1.3). Catalysed by aldehyde dehydrogenase (NAD+): HEP85_04080, HEP85_05085, HEP85_09400, HEP85_12905, HEP85_22635, HEP85_25100.
- trans-1,3-Dichloropropene <=> trans-3-Chloro-2-propene-1-ol. trans-1,3-Dichloropropene + H2O <=> trans-3-Chloro-2-propene-1-ol + Hydrochloric acid (R05367, EC 3.8.1.5). Catalysed by haloalkane dehalogenase: HEP85_01935.
- trans-3-Chloro-2-propene-1-ol <=> trans-3-Chloroallyl aldehyde. trans-3-Chloro-2-propene-1-ol + NAD+ <=> trans-3-Chloroallyl aldehyde + NADH + H+ (R05233, EC 1.1.1.1). Catalysed by alcohol dehydrogenase: HEP85_36355; S-(hydroxymethyl)glutathione dehydrogenase / alcohol dehydrogenase: HEP85_09395, HEP85_12800; alcohol dehydrogenase, propanol-preferring: HEP85_03895, HEP85_06675, HEP85_07445.
- trans-3-Chloroallyl aldehyde <=> trans-3-Chloroacrylic acid. trans-3-Chloroallyl aldehyde + H2O <=> trans-3-Chloroacrylic acid + 2 H+ (R05237, EC 1.2.1.3). Catalysed by aldehyde dehydrogenase (NAD+): HEP85_04080, HEP85_05085, HEP85_09400, HEP85_12905, HEP85_22635, HEP85_25100.
- cis-1,3-Dichloropropene <=> cis-3-Chloro-2-propene-1-ol. cis-1,3-Dichloropropene + H2O <=> cis-3-Chloro-2-propene-1-ol + Hydrochloric acid (R05368, EC 3.8.1.5). Catalysed by haloalkane dehalogenase: HEP85_01935.
- cis-3-Chloro-2-propene-1-ol <=> cis-3-Chloroallyl aldehyde. cis-3-Chloro-2-propene-1-ol + NAD+ <=> cis-3-Chloroallyl aldehyde + NADH + H+ (R05234, EC 1.1.1.1). Catalysed by alcohol dehydrogenase: HEP85_36355; S-(hydroxymethyl)glutathione dehydrogenase / alcohol dehydrogenase: HEP85_09395, HEP85_12800; alcohol dehydrogenase, propanol-preferring: HEP85_03895, HEP85_06675, HEP85_07445.
- cis-3-Chloroallyl aldehyde <=> cis-3-Chloroacrylic acid. cis-3-Chloroallyl aldehyde + H2O <=> cis-3-Chloroacrylic acid + 2 H+ (R05238, EC 1.2.1.3). Catalysed by aldehyde dehydrogenase (NAD+): HEP85_04080, HEP85_05085, HEP85_09400, HEP85_12905, HEP85_22635, HEP85_25100.
- 1,3,4,6-Tetrachloro-1,4-cyclohexadiene <=> 2,4,5-Trichloro-2,5-cyclohexadiene-1-ol. 1,3,4,6-Tetrachloro-1,4-cyclohexadiene + H2O <=> 2,4,5-Trichloro-2,5-cyclohexadiene-1-ol + Hydrochloric acid (R05369, EC 3.8.1.5). Catalysed by haloalkane dehalogenase: HEP85_01935.
- 2,4,5-Trichloro-2,5-cyclohexadiene-1-ol <=> 2,5-Dichloro-2,5-cyclohexadiene-1,4-diol. 2,4,5-Trichloro-2,5-cyclohexadiene-1-ol + H2O <=> 2,5-Dichloro-2,5-cyclohexadiene-1,4-diol + Hydrochloric acid (R05370, EC 3.8.1.5). Catalysed by haloalkane dehalogenase: HEP85_01935.
- 2,4-Dichlorophenol <=> 3,5-Dichlorocatechol. 2,4-Dichlorophenol + Oxygen + NADPH + H+ <=> 3,5-Dichlorocatechol + NADP+ + H2O (R03997, EC 1.14.13.20). Catalysed by 2,4-dichlorophenol 6-monooxygenase: HEP85_31345.
- Benzoylacetyl-CoA <=> Benzoyl-CoA. Benzoylacetyl-CoA + CoA <=> Benzoyl-CoA + Acetyl-CoA (R05506, EC 2.3.1.16). Catalysed by acetyl-CoA acyltransferase: HEP85_07305, HEP85_11340, HEP85_12840, HEP85_12960, HEP85_30140.
- 3-(3-Hydroxyphenyl)propanoic acid <=> 3-(2,3-Dihydroxyphenyl)propanoate. 3-(3-Hydroxyphenyl)propanoic acid + Oxygen + NADH + H+ <=> 3-(2,3-Dihydroxyphenyl)propanoate + H2O + NAD+ (R06786, EC 1.14.13.127). Catalysed by 3-(3-hydroxy-phenyl)propionate hydroxylase: HEP85_29325, HEP85_39885.
- Phenylpropanoate <=> cis-3-(Carboxy-ethyl)-3,5-cyclo-hexadiene-1,2-diol. Phenylpropanoate + Oxygen + NADH + H+ <=> cis-3-(Carboxy-ethyl)-3,5-cyclo-hexadiene-1,2-diol + NAD+ (R06782, EC 1.14.12.19). Catalysed by 3-phenylpropionate/trans-cinnamate dioxygenase ferredoxin reductase component: HEP85_11810, HEP85_13655, HEP85_37065; 3-phenylpropionate/trans-cinnamate dioxygenase ferredoxin component: HEP85_07715, HEP85_10700.
- 2,4,6-Trichlorophenol <=> 2,6-Dichloro-p-benzoquinone. 2,4,6-Trichlorophenol + FADH2 + Oxygen <=> 2,6-Dichloro-p-benzoquinone + FAD + H2O + Cl- (R05449, EC 1.14.14.173). Catalysed by 3,5,6-trichloropyridin-2-ol/2,4,6-trichlorophenol monooxygenase: HEP85_02995.
- 4-Chlorophenol <=> 4-Chlorocatechol. 4-Chlorophenol + Oxygen + NADPH + H+ <=> 4-Chlorocatechol + NADP+ + H2O (R05441, EC 1.14.13.20). Catalysed by 2,4-dichlorophenol 6-monooxygenase: HEP85_31345.
- cis-2-Chloro-4-carboxymethylenebut-2-en-1,4-olide <=> 2-Chloromaleylacetate. cis-2-Chloro-4-carboxymethylenebut-2-en-1,4-olide + H2O <=> 2-Chloromaleylacetate (R05511, EC 3.1.1.45). Catalysed by carboxymethylenebutenolidase: HEP85_04065.
- trans-4-Carboxymethylenebut-2-en-4-olide <=> 2-Maleylacetate. trans-4-Carboxymethylenebut-2-en-4-olide + H2O <=> 2-Maleylacetate (R06838, EC 3.1.1.45). Catalysed by carboxymethylenebutenolidase: HEP85_04065.
- 2,5-Dichloro-carboxymethylenebut-2-en-4-olide <=> 2,5-Dichloro-4-oxohex-2-enedioate. 2,5-Dichloro-carboxymethylenebut-2-en-4-olide + H2O <=> 2,5-Dichloro-4-oxohex-2-enedioate (R06835, EC 3.1.1.45). Catalysed by carboxymethylenebutenolidase: HEP85_04065.
- 2,5-Dichloro-4-oxohex-2-enedioate <=> 2-Chloro-3-oxoadipate. 2,5-Dichloro-4-oxohex-2-enedioate + 2 NADH + 2 H+ <=> 2-Chloro-3-oxoadipate + Hydrochloric acid + 2 NAD+ (R06848, EC 1.3.1.32). Catalysed by maleylacetate reductase: HEP85_03015, HEP85_31350, HEP85_33645.
- 1-Hydroxymethylnaphthalene <=> 1-Naphthaldehyde. 1-Hydroxymethylnaphthalene + NAD+ <=> 1-Naphthaldehyde + NADH + H+ (R06917, EC 1.1.1.1). Catalysed by alcohol dehydrogenase: HEP85_36355; S-(hydroxymethyl)glutathione dehydrogenase / alcohol dehydrogenase: HEP85_09395, HEP85_12800; alcohol dehydrogenase, propanol-preferring: HEP85_03895, HEP85_06675, HEP85_07445.
- (2-Naphthyl)methanol <=> 2-Naphthaldehyde. (2-Naphthyl)methanol + NAD+ <=> 2-Naphthaldehyde + NADH + H+ (R06927, EC 1.1.1.1). Catalysed by alcohol dehydrogenase: HEP85_36355; S-(hydroxymethyl)glutathione dehydrogenase / alcohol dehydrogenase: HEP85_09395, HEP85_12800; alcohol dehydrogenase, propanol-preferring: HEP85_03895, HEP85_06675, HEP85_07445.
- 2-Phenylacetamide <=> Phenylacetic acid. 2-Phenylacetamide + H2O <=> Phenylacetic acid + Ammonia (R02540, EC 3.5.1.4). Catalysed by amidase: HEP85_33950, HEP85_34320.
- Phenylacetonitrile <=> Phenylacetic acid. Phenylacetonitrile + 2 H2O <=> Phenylacetic acid + Ammonia (R07855, EC 3.5.5.1). Catalysed by nitrilase: HEP85_38770.
- alpha-Oxo-benzeneacetic acid <=> Benzaldehyde. alpha-Oxo-benzeneacetic acid <=> Benzaldehyde + CO2 (R01764, EC 4.1.1.7). Catalysed by benzoylformate decarboxylase: mdlC.
- beta-1,2,3,4,5,6-Hexachlorocyclohexane <=> beta-2,3,4,5,6-Pentachlorocyclohexanol. beta-1,2,3,4,5,6-Hexachlorocyclohexane + H2O <=> beta-2,3,4,5,6-Pentachlorocyclohexanol + Hydrochloric acid (R07669, EC 3.8.1.5). Catalysed by haloalkane dehalogenase: HEP85_01935.
- beta-2,3,4,5,6-Pentachlorocyclohexanol <=> beta-2,3,5,6-Tetrachloro-1,4-cyclohexanediol. beta-2,3,4,5,6-Pentachlorocyclohexanol + H2O <=> beta-2,3,5,6-Tetrachloro-1,4-cyclohexanediol + Hydrochloric acid (R07670, EC 3.8.1.5). Catalysed by haloalkane dehalogenase: HEP85_01935.
- Benzonitrile <=> Benzoate. Benzonitrile + 2 H2O <=> Benzoate + Ammonia (R05591, EC 3.5.5.1). Catalysed by nitrilase: HEP85_38770.
- Benzamide <=> Benzoate. Benzamide + H2O <=> Benzoate + Ammonia (R05590, EC 3.5.1.4). Catalysed by amidase: HEP85_33950, HEP85_34320.
- Trinitrotoluene <=> 4-Hydroxylamino-2,6-dinitrotoluene. Trinitrotoluene + 2 NADPH + 2 H+ <=> 4-Hydroxylamino-2,6-dinitrotoluene + 2 NADP+ + H2O (R08014, EC 1.-.-.-). Catalysed by N-ethylmaleimide reductase: HEP85_00265, HEP85_02760, HEP85_32045.
- 2,4-Diamino-6-nitrotoluene <=> 2,4-Diamino-6-hydroxylaminotoluene (R08034, EC 1.12.99.6). Catalysed by hydrogenase large subunit: HEP85_35100; hydrogenase small subunit: HEP85_35095.
- Trinitrotoluene <=> 4-Hydroxylamino-2,6-dinitrotoluene. Trinitrotoluene + 2 NADH + 2 H+ <=> 4-Hydroxylamino-2,6-dinitrotoluene + 2 NAD+ + H2O (R08017, EC 1.-.-.-). Catalysed by N-ethylmaleimide reductase: HEP85_00265, HEP85_02760, HEP85_32045.
- Trinitrotoluene <=> 2-Hydroxylamino-4,6-dinitrotoluene. Trinitrotoluene + 2 NADH + 2 H+ <=> 2-Hydroxylamino-4,6-dinitrotoluene + 2 NAD+ + H2O (R08042, EC 1.-.-.-). Catalysed by N-ethylmaleimide reductase: HEP85_00265, HEP85_02760, HEP85_32045.
- 5-Fluoromuconolactone <=> 2-Maleylacetate. 5-Fluoromuconolactone + H2O <=> 2-Maleylacetate + Hydrofluoric acid (R08120, EC 3.1.1.45). Catalysed by carboxymethylenebutenolidase: HEP85_04065.
- 4-Fluoromuconolactone <=> 2-Maleylacetate. 4-Fluoromuconolactone + H2O <=> 2-Maleylacetate + Hydrofluoric acid (R08121, EC 3.1.1.45). Catalysed by carboxymethylenebutenolidase: HEP85_04065.
- L-Fucose <=> L-Fucono-1,5-lactone. L-Fucose + NAD+ <=> L-Fucono-1,5-lactone + NADH + H+ (R08926, EC 1.1.1.122). Catalysed by D-threo-aldose 1-dehydrogenase: HEP85_34040, HEP85_34560, HEP85_36920.
- L-Fucono-1,5-lactone <=> L-Fuconate. L-Fucono-1,5-lactone + H2O <=> L-Fuconate (R10689, EC 3.1.1.120). Catalysed by L-fucono-1,5-lactonase: HEP85_34050, HEP85_36915.
- L-Fuconate <=> 2-Dehydro-3-deoxy-L-fuconate. L-Fuconate <=> 2-Dehydro-3-deoxy-L-fuconate + H2O (R03688, EC 4.2.1.68). Catalysed by L-fuconate dehydratase: HEP85_34030.
- 2,3,5-Trichlorodienelactone <=> 2,3,5-Trichloromaleylacetate. 2,3,5-Trichlorodienelactone + H2O <=> 2,3,5-Trichloromaleylacetate (R09136, EC 3.1.1.45). Catalysed by carboxymethylenebutenolidase: HEP85_04065.
- 2,3,5-Trichloromaleylacetate <=> 2,4-Dichloro-3-oxoadipate. 2,3,5-Trichloromaleylacetate + 2 NADH + 2 H+ <=> 2,4-Dichloro-3-oxoadipate + 2 NAD+ + Hydrochloric acid (R09137, EC 1.3.1.32). Catalysed by maleylacetate reductase: HEP85_03015, HEP85_31350, HEP85_33645.
- 2,3,5-Trichloromaleylacetate <=> 2,4-Dichloro-3-oxoadipate. 2,3,5-Trichloromaleylacetate + 2 NADPH + 2 H+ <=> 2,4-Dichloro-3-oxoadipate + 2 NADP+ + Hydrochloric acid (R09138, EC 1.3.1.32). Catalysed by maleylacetate reductase: HEP85_03015, HEP85_31350, HEP85_33645.
- 3-Chloro-2-methyldienelactone <=> 3-Chloro-2-methylmaleylacetate. 3-Chloro-2-methyldienelactone + H2O <=> 3-Chloro-2-methylmaleylacetate (R09220, EC 3.1.1.45). Catalysed by carboxymethylenebutenolidase: HEP85_04065.
- 2-Chloro-5-methyl-cis-dienelactone <=> 2-Chloro-5-methylmaleylacetate. 2-Chloro-5-methyl-cis-dienelactone + H2O <=> 2-Chloro-5-methylmaleylacetate (R09222, EC 3.1.1.45). Catalysed by carboxymethylenebutenolidase: HEP85_04065.
- 2-Chloro-5-methylmaleylacetate <=> 5-Methylmaleylacetate. 2-Chloro-5-methylmaleylacetate + NADH + H+ <=> 5-Methylmaleylacetate + NAD+ + Hydrochloric acid (R09223, EC 1.3.1.32). Catalysed by maleylacetate reductase: HEP85_03015, HEP85_31350, HEP85_33645.
- 5-Methylmaleylacetate <=> 2-Methyl-3-oxoadipate. 5-Methylmaleylacetate + NADH + H+ <=> 2-Methyl-3-oxoadipate + NAD+ (R09224, EC 1.3.1.32). Catalysed by maleylacetate reductase: HEP85_03015, HEP85_31350, HEP85_33645.
- 3-O-Methylgallate <=> Gallate. 3-O-Methylgallate + Tetrahydrofolate <=> Gallate + 5-Methyltetrahydrofolate (R09271, EC 2.1.1.341). Catalysed by vanillate/3-O-methylgallate O-demethylase: HEP85_37280.
- (R)-Lactate <=> Methylglyoxal. (R)-Lactate <=> Methylglyoxal + H2O (R09796, EC 4.2.1.130). Catalysed by D-lactate dehydratase / protein deglycase: hchA (HEP85_04950).
- 1D-chiro-Inositol <=> 1-Keto-D-chiro-inositol. 1D-chiro-Inositol + NAD+ <=> 1-Keto-D-chiro-inositol + NADH + H+ (R09951, EC 1.1.1.369). Catalysed by myo-inositol 2-dehydrogenase / D-chiro-inositol 1-dehydrogenase: HEP85_04355, HEP85_12695, HEP85_31275.
- Methanesulfonic acid <=> Sulfite. Methanesulfonic acid + Reduced FMN + Oxygen <=> FMN + Sulfite + H2O + Formaldehyde (R10206, EC 1.14.14.34, 1.14.14.5). Catalysed by FMN reductase: ssuE (HEP85_04115), HEP85_23170, HEP85_43150; alkanesulfonate monooxygenase: HEP85_04105, HEP85_06290.
- 2-Aminoethylphosphonate <=> Phosphonoacetaldehyde. 2-Aminoethylphosphonate + Oxygen + H2O <=> Phosphonoacetaldehyde + Ammonia + Hydrogen peroxide (R13389, EC 1.5.3.27). Catalysed by 2-(methylaminoethyl)phosphonate oxidase: HEP85_15805.
- 3,24-Dioxocholest-4-en-26-oyl-CoA <=> 3-Oxochol-4-en-24-oyl-CoA. 3,24-Dioxocholest-4-en-26-oyl-CoA + CoA <=> 3-Oxochol-4-en-24-oyl-CoA + Propanoyl-CoA (R13467, EC 2.3.1.16). Catalysed by acetyl-CoA acyltransferase: HEP85_07305, HEP85_11340, HEP85_12840, HEP85_12960, HEP85_30140.
- (22S)-Hydroxy-3-oxochol-4-en-24-oyl-CoA <=> 3,22-Dioxochol-4-en-24-oyl-CoA. (22S)-Hydroxy-3-oxochol-4-en-24-oyl-CoA + NAD+ <=> 3,22-Dioxochol-4-en-24-oyl-CoA + NADH + H+ (R13470, EC 1.1.1.-). Catalysed by (22S)-hydroxy-3-oxochol-4-en-24-oyl-CoA dehydrogenase: HEP85_12795.
- 3,22-Dioxochol-4-en-24-oyl-CoA <=> 3-Oxopregnene-20-carboxyl-CoA. 3,22-Dioxochol-4-en-24-oyl-CoA + CoA <=> 3-Oxopregnene-20-carboxyl-CoA + Acetyl-CoA (R13471, EC 2.3.1.16). Catalysed by acetyl-CoA acyltransferase: HEP85_07305, HEP85_11340, HEP85_12840, HEP85_12960, HEP85_30140.
- 3-Oxo-4,17-pregnadiene-20-carboxyl-CoA <=> 17-Hydroxy-3-oxo-4-pregnene-20-carboxyl-CoA. 3-Oxo-4,17-pregnadiene-20-carboxyl-CoA + H2O <=> 17-Hydroxy-3-oxo-4-pregnene-20-carboxyl-CoA (R13473, EC 4.2.1.-). Catalysed by 3-oxo-4,17-pregnadiene-20-carboxyl-CoA hydratase alpha subunit: HEP85_20295; 3-oxo-4,17-pregnadiene-20-carboxyl-CoA hydratase beta subunit: HEP85_20285.
- 17-Hydroxy-3-oxo-4-pregnene-20-carboxyl-CoA <=> Androstenedione. 17-Hydroxy-3-oxo-4-pregnene-20-carboxyl-CoA <=> Androstenedione + Propanoyl-CoA (R13474, EC 4.1.3.-). Catalysed by 17-hydroxy-3-oxo-4-pregnene-20-carboxyl-CoA lyase: HEP85_20280.
- (2E)-3-[(3aS,4S,5R,7aS)-5-Hydroxy-7a-methyl-1-oxooctahydro-1H-inden-4-yl]prop-2-enoyl-CoA <=> 3-[(3aS,4S,5R,7aS)-5-Hydroxy-7a-methyl-1-oxooctahydro-1H-inden-4-yl]-3-hydroxypropanoyl-CoA. (2E)-3-[(3aS,4S,5R,7aS)-5-Hydroxy-7a-methyl-1-oxooctahydro-1H-inden-4-yl]prop-2-enoyl-CoA + H2O <=> 3-[(3aS,4S,5R,7aS)-5-Hydroxy-7a-methyl-1-oxooctahydro-1H-inden-4-yl]-3-hydroxypropanoyl-CoA (R13477, EC 4.2.1.-). Catalysed by enoyl-CoA hydratase: HEP85_09360.
- 3-[(3aS,4S,5R,7aS)-5-Hydroxy-7a-methyl-1-oxooctahydro-1H-inden-4-yl]-3-oxopropanoyl-CoA <=> (3aS,4S,5R,7aS)-5-Hydroxy-7a-methyl-1-oxooctahydro-1H-indene-4-carboxyl-CoA + Acetyl-CoA. 3-[(3aS,4S,5R,7aS)-5-Hydroxy-7a-methyl-1-oxooctahydro-1H-inden-4-yl]-3-oxopropanoyl-CoA + CoA <=> (3aS,4S,5R,7aS)-5-Hydroxy-7a-methyl-1-oxooctahydro-1H-indene-4-carboxyl-CoA + Acetyl-CoA (R13479, EC 2.3.1.16). Catalysed by acetyl-CoA acyltransferase: HEP85_07305, HEP85_11340, HEP85_12840, HEP85_12960, HEP85_30140.
- (3aS,4S,5R,7aS)-5-Hydroxy-7a-methyl-1-oxooctahydro-1H-indene-4-carboxyl-CoA <=> (7aS)-7a-Methyl-1,5-dioxo-2,3,5,6,7,7a-hexahydro-1H-indene-4-carboxyl-CoA (R13480). Catalysed by hydroxylacyl dehydrogenase: HEP85_11350; acyl-CoA dehydrogenase: HEP85_11335.
- (3R)-2-(2-carboxyethyl)-3-methyl-6-oxocyclohex-1-ene-1-carboxyl-CoA <=> 9-Carboxy-6-methyl-3,7-dioxononanoyl-CoA. (3R)-2-(2-carboxyethyl)-3-methyl-6-oxocyclohex-1-ene-1-carboxyl-CoA + H2O <=> 9-Carboxy-6-methyl-3,7-dioxononanoyl-CoA (R13482, EC 4.1.-.-). Catalysed by COCHEA-CoA hydrolase beta subunit: HEP85_11330.
- 9-Carboxy-6-methyl-3,7-dioxononanoyl-CoA <=> 7-Carboxy-4-methyl-5-oxoheptanoyl-CoA. 9-Carboxy-6-methyl-3,7-dioxononanoyl-CoA + CoA <=> 7-Carboxy-4-methyl-5-oxoheptanoyl-CoA + Acetyl-CoA (R13483, EC 2.3.1.16). Catalysed by acetyl-CoA acyltransferase: HEP85_07305, HEP85_11340, HEP85_12840, HEP85_12960, HEP85_30140.
- Guanidine <=> Carboxyguanidine. ATP + Guanidine + HCO3- <=> ADP + Orthophosphate + Carboxyguanidine (R13626, EC 6.3.4.26). Catalysed by urea/guanidine carboxylase: HEP85_08940.

Other genes on the map:
- HEP85_04570: CaiB/BaiF CoA-transferase family protein [K01796; EC 5.1.99.4]
- HEP85_33215: CaiB/BaiF CoA transferase family protein [K01796; EC 5.1.99.4]
- sfnG (HEP85_04120): (GenBank) dimethylsulfone monooxygenase SfnG [K17228; EC 1.14.14.35]
- HEP85_12805: MaoC/PaaZ C-terminal domain-containing protein [K28218; EC 4.2.1.-]
- HEP85_18235: acyl-CoA dehydrogenase family protein [K28222; EC 1.3.99.-]
- HEP85_11310: SDR family oxidoreductase [K28225; EC 1.1.-.-]
- HEP85_11320: enoyl-CoA hydratase family protein [K28227; EC 4.1.-.-]
- HEP85_11355: acyl-CoA dehydrogenase family protein [K28230; EC 1.3.99.-]
- HEP85_11360: acyl-CoA dehydrogenase family protein [K28231; EC 1.3.99.-]

Modules complete in this genome:
- Ectoine biosynthesis, aspartate => ectoine (M00033)
- Pentose phosphate pathway (Pentose phosphate cycle) (M00004)
- Pentose phosphate pathway, oxidative phase, glucose-6P => ribulose-5P (M00006)
- Pentose phosphate pathway, non-oxidative phase, fructose-6P => ribose-5P (M00007)
- Assimilatory sulfate reduction, sulfate => H2S (M00176)
- Phosphate acetyltransferase-acetate kinase pathway, acetyl-CoA => acetate (M00579)
- CAM (Crassulacean acid metabolism), dark (M00168)
